Cardiolipin Biosynthesis CL(13:0/i-18:0/i-19:0/i-24:0) (SMP0198520)

Organism: Homo sapiens
Category: Metabolic

Description
Cardiolipin (CL) is an important component of the inner mitochondrial membrane where it constitutes about 20% of the total lipid composition. It is essential for the optimal function of numerous enzymes that are involved in mitochondrial energy metabolism (Wikipedia). Cardiolipin biosynthesis occurs mainly in the mitochondria, but there also exists an alternative synthesis route for CDP-diacylglycerol that takes place in the endoplasmic reticulum. This second route may supplement this pathway. All membrane-localized enzymes are coloured dark green in the image. First, dihydroxyacetone phosphate (or glycerone phosphate) from glycolysis is used by the cytosolic enzyme glycerol-3-phosphate dehydrogenase [NAD(+)] to synthesize sn-glycerol 3-phosphate. Second, the mitochondrial outer membrane enzyme glycerol-3-phosphate acyltransferase esterifies an acyl-group to the sn-1 position of sn-glycerol 3-phosphate to form 1-acyl-sn-glycerol 3-phosphate (lysophosphatidic acid or LPA). Third, the enzyme 1-acyl-sn-glycerol-3-phosphate acyltransferase converts LPA into phosphatidic acid (PA or 1,2-diacyl-sn-glycerol 3-phosphate) by esterifying an acyl-group to the sn-2 position of the glycerol backbone. PA is then transferred to the inner mitochondrial membrane to continue cardiolipin synthesis. Fourth, magnesium-dependent phosphatidate cytidylyltransferase catalyzes the conversion of PA into CDP-diacylglycerol. Fifth, CDP-diacylglycerol--glycerol-3-phosphate 3-phosphatidyltransferase synthesizes phosphatidylglycerophosphate (PGP). Sixth, phosphatidylglycerophosphatase and protein-tyrosine phosphatase dephosphorylates PGP to form phosphatidylglycerol (PG). Last, cardiolipin synthase catalyzes the synthesis of cardiolipin by transferring a phosphatidyl group from a second CDP-diacylglycerol to PG. It requires a divalent metal cation cofactor.

Proteins
Glycerol-3-phosphate dehydrogenase [NAD(+)], cytoplasmic (GPD1, P21695); 1-Acyl-sn-glycerol-3-phosphate acyltransferase epsilon (AGPAT5, Q9NUQ2); Phosphatidate cytidylyltransferase 2 (CDS2, O95674); CDP-diacylglycerol--glycerol-3-phosphate 3-phosphatidyltransferase, mitochondrial (PGS1, Q32NB8); Phosphatidylglycerophosphatase and protein-tyrosine phosphatase 1 (PTPMT1, Q8WUK0); Cardiolipin synthase (CRLS1, Q9UJA2); Glycerol-3-phosphate acyltransferase

Genes in the diagram
GPAM

Metabolites
CDP-DG(i-19:0/i-24:0); Coenzyme A; Cytidine monophosphate; Cytidine triphosphate; Dihydroxyacetone phosphate; Glycerol 3-phosphate; Hydrogen Ion; Isooctadecanoyl-CoA; NAD; NADH; PG(16:0/16:0); Phosphate; Pyrophosphate; Tridecanoyl-CoA; Water

Reactions among these elements
1. Dihydroxyacetone phosphate + NADH => Glycerol 3-phosphate + NAD; enzyme: Glycerol-3-phosphate dehydrogenase [NAD(+)], cytoplasmic (GPD1)

References
PMID 16678169, PMID 21173190, PMID 22409430, PMID 18238778, PMID 24549054, PMID 7772607, PMID 14702039, PMID 17974005